De Novo Triacylglycerol Biosynthesis TG(18:4(6Z,9Z,12Z,15Z)/20:3(5Z,8Z,11Z)/22:6(4Z,7Z,10Z,13Z,16Z,19Z)) (SMP0025832, PW026707)

Organism: Homo sapiens
Category: Metabolic

Description
A triglyceride (TG, triacylglycerol, TAG, or triacylglyceride) is an ester derived from glycerol and three fatty acids. Triglycerides are the main constituents of body fat in humans and other animals, as well as vegetable fat. They are also present in the blood to enable the bidirectional transference of adipose fat and blood glucose from the liver, and are a major component of human skin oils. (Wikipedia) De novo biosynthesis of triglycerides is also known as the phosphatidic acid pathway, and it is mainly associated with the liver and adipose tissue. All membrane-localized enzymes are coloured dark green in the image. First, dihydroxyacetone phosphate (or glycerone phosphate) from glycolysis is used by the cytosolic enzyme glycerol-3-phosphate dehydrogenase [NAD(+)] to synthesize sn-glycerol 3-phosphate. Second, the mitochondrial outer membrane enzyme glycerol-3-phosphate acyltransferase esterifies an acyl-group to the sn-1 position of sn-glycerol 3-phosphate to form 1-acyl-sn-glycerol 3-phosphate (lysophosphatidic acid or LPA). The next three steps are localized to the endoplasmic reticulum membrane. The enzyme 1-acyl-sn-glycerol-3-phosphate acyltransferase converts LPA into phosphatidic acid (1,2-diacyl-sn-glycerol 3-phosphate) by esterifying an acyl-group to the sn-2 position of the glycerol backbone. Next, magnesium-dependent phosphatidate phosphatase catalyzes the conversion of phosphatidic acid into diacylglycerol. Last, the enzyme diacylglycerol O-acyltransferase synthesizes triacylglycerol from diacylglycerol and a fatty acyl-CoA.

Steps
1. NADH + Dihydroxyacetone phosphate + Hydrogen Ion => NAD + Glycerol 3-phosphate; catalysed by Glycerol-3-phosphate dehydrogenase [NAD(+)], cytoplasmic (GPD1)
2. Glycerol 3-phosphate + Stearidonoyl-CoA => Coenzyme A + LPA(18:4(6Z,9Z,12Z,15Z)/0:0); catalysed by Glycerol-3-phosphate acyltransferase 1, mitochondrial (GPAM)
3. LPA(18:4(6Z,9Z,12Z,15Z)/0:0) + Meadoyl-CoA => Coenzyme A + PA(18:4(6Z,9Z,12Z,15Z)/20:3(5Z,8Z,11Z)); catalysed by 1-acyl-sn-glycerol-3-phosphate acyltransferase alpha (AGPAT1)
4. Water + PA(18:4(6Z,9Z,12Z,15Z)/20:3(5Z,8Z,11Z)) => DG(18:4(6Z,9Z,12Z,15Z)/20:3(5Z,8Z,11Z)/0:0) + Phosphate; catalysed by Phosphatidate phosphatase LPIN1 (LPIN1)
5. Docosahexaenoyl-CoA + DG(18:4(6Z,9Z,12Z,15Z)/20:3(5Z,8Z,11Z)/0:0) => Coenzyme A + TG(18:4(6Z,9Z,12Z,15Z)/20:3(5Z,8Z,11Z)/22:6(4Z,7Z,10Z,13Z,16Z,19Z)); catalysed by Diacylglycerol O-acyltransferase 1 (DGAT1)

Linked pathways
Glycolysis via Dihydroxyacetone phosphate

Proteins
Glycerol-3-phosphate acyltransferase 1, mitochondrial (GPAM, Q9HCL2); Glycerol-3-phosphate dehydrogenase [NAD(+)], cytoplasmic (GPD1, P21695); 1-acyl-sn-glycerol-3-phosphate acyltransferase alpha (AGPAT1, Q99943); Diacylglycerol O-acyltransferase 1 (DGAT1, O75907); Phosphatidate phosphatase LPIN1 (LPIN1, Q14693)

Metabolites
Coenzyme A; DG(18:4(6Z,9Z,12Z,15Z)/20:3(5Z,8Z,11Z)/0:0); Dihydroxyacetone phosphate; Docosahexaenoyl-CoA; Glycerol 3-phosphate; Hydrogen Ion; LPA(18:4(6Z,9Z,12Z,15Z)/0:0); Meadoyl-CoA; NAD; NADH; PA(18:4(6Z,9Z,12Z,15Z)/20:3(5Z,8Z,11Z)); Phosphate; Stearidonoyl-CoA; TG(18:4(6Z,9Z,12Z,15Z)/20:3(5Z,8Z,11Z)/22:6(4Z,7Z,10Z,13Z,16Z,19Z)); Water

References
PMID 18238778, PMID 21873652, PMID 16214399, PMID 8944226, PMID 24549054, PMID 7772607, PMID 14702039, PMID 17974005